One subsystem of AGORA2 Enterococcus faecalis SF19, a genome-scale metabolic model of Enterococcus faecalis SF19, version 2.01: 10 reactions and 8 genes.

- L-aspartate + ATP -> 4-Phospho-L-aspartate + ADP in the cytosol. aspartate kinase, irreversible, encoded by 1158629.3.317.peg.
- L-Aspartate 4-semialdehyde + Nicotinamide adenine dinucleotide phosphate + hydrogenphosphate <-> 4-Phospho-L-aspartate + proton + Nicotinamide adenine dinucleotide phosphate - reduced in the cytosol. aspartate-semialdehyde dehydrogenase (EC 1.2.1.11), encoded by 1158629.3.1171_2.peg.
- S-Aminomethyldihydrolipoylprotein + 5,6,7,8-Tetrahydrofolate -> Dihydrolipolprotein + 5,10-Methylenetetrahydrofolate + Ammonium in the cytosol. glycine cleavage complex (EC 2.1.2.10), encoded by UCW_RS14015 and unknown gene.
- Dihydrolipolprotein + Nicotinamide adenine dinucleotide -> proton + Lipoylprotein + Nicotinamide adenine dinucleotide - reduced in the cytosol. glycine-cleavage complex (EC 1.8.1.4), encoded by (UCW_RS14015 and unknown genes and UCW_RS14015 and unknown gene).
- L-serine + 5,6,7,8-Tetrahydrofolate <-> Glycine + Water + 5,10-Methylenetetrahydrofolate in the cytosol. Glycine Hydroxymethyltransferase, Reversible (EC 2.1.2.1), encoded by 1158629.3.2321.peg.
- L-homoserine + Nicotinamide adenine dinucleotide <-> L-Aspartate 4-semialdehyde + proton + Nicotinamide adenine dinucleotide - reduced in the cytosol. homoserine dehydrogenase (NADH) (EC 1.1.1.3), encoded by 1158629.3.2231.peg.
- L-homoserine + Nicotinamide adenine dinucleotide phosphate <-> L-Aspartate 4-semialdehyde + proton + Nicotinamide adenine dinucleotide phosphate - reduced in the cytosol. homoserine dehydrogenase (NADPH) (EC 1.1.1.3), encoded by 1158629.3.2231.peg.
- ATP + L-homoserine -> ADP + proton + O-phosphonato-L-homoserine(2-) in the cytosol. homoserine kinase (EC 2.7.1.39), encoded by 1158629.3.2229_6.peg.
- Water + O-phosphonato-L-homoserine(2-) -> hydrogenphosphate + L-threonine in the cytosol. Threonine Synthase (EC 4.2.3.1), encoded by 1158629.3.2230.peg.
- Pyruvate + L-serine <-> L-alanine + 3-hydroxypyruvate in the cytosol. serine-pyruvate aminotransferase (EC 2.6.1.51), encoded by UCW_RS16315 and UCW_RS16315.

Subsystem: Glycine, serine, alanine, and threonine metabolism